One subsystem of iECABU_c1320 (pascalaldo/bigg_models_data), a genome-scale metabolic model of an organism or community that the file does not name: 14 reactions and 13 genes.

reaction | equation | compartment | EC | gene rule | PMID
S-adenosylhomocysteine nucleosidase | H2O + S-Adenosyl-L-homocysteine -> S-Ribosyl-L-homocysteine + Adenine | cytosol | 3.2.2.9 | ECABU_c01730 | -
S-ribosylhomocysteine cleavage enzyme | S-Ribosyl-L-homocysteine -> L-Homocysteine + 4,5-dihydroxy-2,3-pentanedione | cytosol | 4.4.1.21 | ECABU_c29570 | -
4,5-dihydroxy-2,3-pentanedione cyclization (spontaneous) | 4,5-dihydroxy-2,3-pentanedione -> (2R,4S)-2-methyl-2,4-dihydroxydihydrofuran-3-one | cytosol | - | none (spontaneous) | -
(2R,4S)-2-methyl-2,3,3,4-tetrahydroxytetrahydrofuran synthesis (spontaneous) | (2R,4S)-2-methyl-2,4-dihydroxydihydrofuran-3-one + H2O -> (2R,4S)-2-methyl-2,3,3,4-tetrahydroxytetrahydrofuran | cytosol | - | none (spontaneous) | -
4 5 dihydroxy 2 3 pentanedione cyclization spontaneous | 4,5-dihydroxy-2,3-pentanedione -> 4-hydroxy-5-methyl-3-2H-furanone + H2O | cytosol | - | none (spontaneous) | -
methionine synthase | 5-Methyltetrahydrofolate + L-Homocysteine -> H+ + L-Methionine + 5,6,7,8-Tetrahydrofolate | cytosol | 2.1.1.13 | ECABU_c45340 or ECABU_c43110 | -
methionine adenosyltransferase | L-Methionine + H2O + ATP -> S-Adenosyl-L-methionine + Phosphate + Diphosphate | cytosol | 2.5.1.6 | ECABU_c32280 | -
methionine oxidation (spontaneous) | Hydrogen peroxide + L-Methionine -> L-Methionine Sulfoxide + H2O | cytosol | - | none (spontaneous) | -
L-methionine-S-oxide reductase | L-Methionine Sulfoxide + Reduced thioredoxin -> L-Methionine + Oxidized thioredoxin + H2O | cytosol | 1.8.4.13, 1.8.4.14 | (ECABU_c47880 and ECABU_c28840) or (ECABU_c47880 and ECABU_c42610) | -
methionine oxidation 2 (spontaneous) | L-Methionine + Hydrogen peroxide -> L-methionine-R-sulfoxide + H2O | cytosol | - | none (spontaneous) | -
L-methionine-R-sulfoxide reductase | L-methionine-R-sulfoxide + Reduced thioredoxin -> L-Methionine + Oxidized thioredoxin + H2O | cytosol | 1.8.4.14 | (ECABU_c20370 and ECABU_c28840) or (ECABU_c20370 and ECABU_c42610) | -
homoserine O-succinyltransferase | Succinyl-CoA + L-Homoserine -> CoA + O-Succinyl-L-homoserine | cytosol | 2.3.1.46 | ECABU_c45290 | -
O-succinylhomoserine lyase (L-cysteine) | L-Cysteine + O-Succinyl-L-homoserine -> L-Cystathionine + Succinate + H+ | cytosol | 2.5.1.48 | ECABU_c44460 | -
cystathionine b-lyase | L-Cystathionine + H2O -> Pyruvate + Ammonium + L-Homocysteine | cytosol | 4.4.1.8 | ECABU_c18740 or ECABU_c34110 | -

Genes: ECABU_c01730, ECABU_c18740, ECABU_c34110, ECABU_c45290, ECABU_c32280, ECABU_c45340, ECABU_c43110, ECABU_c47880, ECABU_c28840, ECABU_c42610, ECABU_c20370, ECABU_c29570, ECABU_c44460

Subsystem: Methionine Metabolism